MegaModel for ASV10593 from 2 GCFs (ModelSEED/ProjectNotebooks), a genome-scale metabolic model of an organism or community that the file does not name: subsystems with one or two reactions
The model file names no subsystems; reactions are grouped by the subsystem or pathway that their identifiers have in BiGG, VMH, KEGG or MetaCyc, so a group may be only a fragment of its pathway.

Aminobenzoate degradation
1. 4-Nitrophenyl phosphate phosphohydrolase, EC 3.1.3.1, 3.1.3.2, 3.1.3.41
   4-nitrophenyl phosphate(2-) + Water -> 4-Hydroxynitrobenzene, p-Nitrophenol + proton + hydrogenphosphate  (cytosol)
   Genes: WP_016897745.1 or Y15_RS0107545

Purine catabolism
1. 5aizc decarboxylase, EC 4.1.1.21
   5-amino-1-(5-phospho-D-ribosyl)imidazole-4-carboxylate + proton -> 5-amino-1-(5-phospho-D-ribosyl)imidazole + Carbon dioxide  (cytosol)
   Genes: (Y15_RS0102695 and unknown gene) or Y15_RS0102695

Energy Production and Conversion
1. Salicin 6 phosphate glucohydrolase, EC 3.2.1.86
   Water + Salicin 6-phosphate -> beta-D-glucose 6-phosphate + 2-(Hydroxymethyl)phenol  (cytosol)
   Genes: WP_016897350.1 or Y15_RS0107760 or Y15_RS0107765 or WP_016898093.1 or Y15_RS0101810 or WP_016897787.1 or Y15_RS0107820 or Y15_RS0105360 or Y15_RS0109425 or WP_016897350.1 or WP_016898093.1 or Y15_RS0107765 or Y15_RS0101810 or WP_016897787.1 or Y15_RS0107760 or Y15_RS0107820 or Y15_RS0105360 or Y15_RS0109425
2. pyruvatethiamin diphosphate acetaldehydetransferase, EC 2.2.1.6
   proton + Pyruvate + Thiamine diphosphate -> Carbon dioxide + Hydroxy ethyl Thiamin diphosphate  (cytosol)
   Genes: (unknown gene and Y15_RS0109455) or (Y15_RS0101950 and Y15_RS0101945)

beta-Alanine metabolism
1. 4-Aminobutyraldehyde:nad[c]+ oxidoreductase, EC 1.2.1.3
   4-Aminobutanal + Water + Nicotinamide adenine dinucleotide phosphate <-> 4-Aminobutanoate + 2 proton + Nicotinamide adenine dinucleotide phosphate - reduced  (cytosol)
   Genes: Y15_RS0102665
2. Beta-Aminopropion Aldehyde:NAD+ Oxidoreductase
   beta-Aminopropion aldehyde + Water + Nicotinamide adenine dinucleotide -> beta-alanine + 2 proton + Nicotinamide adenine dinucleotide - reduced  (cytosol)
   Genes: Y15_RS0102665

Carbohydrate Metabolism
1. acetolactate decarboxylase, EC 4.1.1.5
   (S)-2-Acetolactate + proton -> (R)-Acetoin + Carbon dioxide  (cytosol)
   Genes: WP_016896351.1 or Y15_RS0100065

UREA CYCLE
1. Acetylornithine deacetylase, reversible, EC 3.5.1.14, 3.5.1.16
   N(2)-acetyl-L-ornithine + Water <-> Ornithine + Acetate  (cytosol)
   Genes: 1175629.3.1189_8.peg

Butanoate metabolism
1. acetoin dehydrogenase complex, EC 2.3.1.190
   (R)-Acetoin + Coenzyme A + Nicotinamide adenine dinucleotide <-> Acetaldehyde + Acetyl-CoA + proton + Nicotinamide adenine dinucleotide - reduced  (cytosol)

Drug metabolism
1. Alkaline Phosphatase (Fostamatinib)
   O2 + R788 (Fostamatinib) -> R406 + Carbon dioxide + proton + hydrogenphosphate  (cytosol)
   Genes: 1175629.3.1443.peg

Phenylalanine, tyrosine and tryptophan biosynthesis
1. anthranilate synthase 2, EC 4.1.3.27
   chorismate + Ammonium -> anthranilate + Water + proton + Pyruvate  (cytosol)
   Genes: Y15_RS0108340 and Y15_RS0108345
2. phosphoribosylanthranilate isomerase, EC 5.3.1.24
   N-(5-Phospho-D-ribosyl)anthranilate <-> 1-(2-Carboxyphenylamino)-1-deoxy-D-ribulose 5-phosphate  (cytosol)
   Genes: 1175629.3.1575_6.peg

Biotin metabolism
1. biotin-carboxyl-carrier-protein:carbon-dioxide ligase (ADP-forming)
   Holocarboxylase (biotin covalent bound to Lys residue of apoC) + ATP + Bicarbonate -> ADP + Carboxybiotin-carboxyl-carrier protein + proton + hydrogenphosphate  (cytosol)
   Genes: Y15_RS0105740 and Y15_RS0108245 and Y15_RS0108245 and Y15_RS0105730
2. Biotinidase (Biotin), EC 3.5.1.12
   Biocytin + Water -> Biotin + L-lysine  (cytosol)
   Genes: Y15_RS0107470 or Y15_RS0100640 or Y15_RS0103925 or Y15_RS0108445

Pyrimidine metabolism
1. dCTP deaminase, EC 3.5.4.13
   CTP + Water + proton -> Ammonium + UTP  (cytosol)
   Genes: Y15_RS0103935
2. uridine kinase (ITP:Uridine), EC 2.7.1.48
   ITP(3-) + Uridine -> proton + IDP(3-) + UMP  (cytosol)
   Genes: Y15_RS0106425 or WP_016897540.1

Riboflavin metabolism
1. diaminohydroxyphosphoribosylaminopyrimidine deaminase, EC 3.5.4.26
   2,5-Diamino-6-hydroxy-4-(5-phosphoribosylamino)-pyrimidine + Water + proton -> 5-Amino-6-(5-phosphoribosylamino)uracil + Ammonium  (cytosol)
   Genes: (Y15_RS0101870 and Y15_RS0101870) or Y15_RS0102165 or WP_016896749.1

Folate biosynthesis
1. dihydropteroate synthase, EC 2.5.1.15
   2-Amino-4-hydroxy-6-hydroxymethyl-7,8-dihydropteridine + 4-Aminobenzoate -> Dihydropteroate + Water  (cytosol)
   Genes: WP_016897735.1 or Y15_RS0107495 or WP_016897608.1

Respiration
1. Fe2 NAD oxidoreductase
   2 Fe2+ + proton + Nicotinamide adenine dinucleotide <-> 2 Fe3+ + Nicotinamide adenine dinucleotide - reduced  (cytosol)
   Genes: Y15_RS0104790 or Y15_RS0102020

Porphyrin and chlorophyll metabolism
1. Ferroxidase, EC 1.16.3.1
   4 Fe2+ + 4 proton + O2 -> 4 Fe3+ + 2 Water  (cytosol)
   Genes: Y15_RS0104790 or Y15_RS0102020

Cholesterol metabolism
1. Farnesyltranstransferase, EC 2.5.1.29
   Farnesyl diphosphate + Isopentenyl diphosphate -> 2-trans,6-trans,10-trans-geranylgeranyl diphosphate(3-) + Diphosphate  (cytosol)
   Genes: Y15_RS0102255
2. Hydroxymethylglutaryl CoA synthase, EC 2.3.3.10
   Coenzyme A + proton + Hydroxymethylglutaryl-CoA <-> Acetoacetyl-CoA + Acetyl-CoA + Water  (cytosol)
   Genes: WP_016896467.1 or Y15_RS0100655

N-Glycan biosynthesis
1. Farnesyltranstransferase (Trans, Trans, Cis-Geranylgeranyl Diphosphate-Generating), EC 2.5.1.-
   Farnesyl diphosphate + Isopentenyl diphosphate -> trans,trans,cis-Geranylgeranyl diphosphate + Diphosphate  (cytosol)
   Genes: Y15_RS0106050

Starch and sucrose metabolism
1. 3 phospho D glyceroyl phosphate alpha D glucose 1 phosphate 6 phosphotransferase
   3-Phospho-D-glyceroyl phosphate + D-Glucose 1-phosphate <-> 3-Phospho-D-glycerate + Alpha-D-Glucose 1,6-bisphosphate  (cytosol)
   Genes: Y15_RS0106865 or WP_016897611.1
2. maltose-6-phosphate hydrolase, EC 3.2.1.122
   Maltose 6-phosphate + Water -> D-Glucose 6-phosphate + D-glucose  (cytosol)
   Genes: Y15_RS0109340

Teichoic acid biosynthesis
1. glycerol-3-phosphate cytidylyltransferase, EC 2.7.7.39
   CTP + Glycerol 3-phosphate + proton -> CDPglycerol + Diphosphate  (cytosol)
2. trans-hexaprenyltranstransferase, EC 2.5.1.30
   all-trans-Hexaprenyl diphosphate + Isopentenyl diphosphate -> all-trans-Heptaprenyl diphosphate + Diphosphate  (cytosol)

Purine synthesis
1. phosphoribosylglycinamide synthetase, EC 6.3.4.13
   ATP + Glycine + 5-Phospho-beta-D-ribosylamine -> ADP + N1-(5-Phospho-D-ribosyl)glycinamide + proton + hydrogenphosphate  (cytosol)
   Genes: 1175629.3.533.peg
2. phosphoribosylglycinamide formyltransferase, irreversible, EC 2.1.2.2
   N1-(5-Phospho-D-ribosyl)glycinamide + 10-Formyltetrahydrofolate -> N2-Formyl-N1-(5-phospho-D-ribosyl)glycinamide + proton + 5,6,7,8-Tetrahydrofolate  (cytosol)
   Genes: 1175629.3.531_3.peg

One carbon pool by folate
1. glycine cleavage complex, EC 2.1.2.10
   S-Aminomethyldihydrolipoylprotein + 5,6,7,8-Tetrahydrofolate -> Dihydrolipolprotein + 5,10-Methylenetetrahydrofolate + Ammonium  (cytosol)
   Genes: (Y15_RS0103625 and unknown gene) or Y15_RS0102710 or WP_016896852.1

Glutamate metabolism
1. Glutamine Synthetase, EC 6.3.1.2
   ATP + L-glutamate + Ammonium -> ADP + L-glutamine + proton + hydrogenphosphate  (cytosol)
   Genes: 1175629.3.46_18.peg
2. glutamate dehydrogenase (NADP), EC 1.4.1.4
   L-glutamate + Water + Nicotinamide adenine dinucleotide phosphate <-> 2-Oxoglutarate + proton + Nicotinamide adenine dinucleotide phosphate - reduced + Ammonium  (cytosol)
   Genes: 1175629.3.838_8.peg

Peptidoglycan biosynthesis
1. glutamine synthetase (uaagmda), EC 6.3.1.2
   Undecaprenyl-diphospho-N-acetylmuramoyl-(N-acetylglucosamine)-L-ala-D-glu-meso-2,6-diaminopimeloyl-D-ala-D-ala + ATP + Ammonium -> Undecaprenyl-diphospho-N-acetylmuramoyl-(N-acetylglucosamine)-L-alanyl-D-glutaminyl-meso-2,6-diaminopimeloyl-D-alanyl-D-alanine + ADP + proton + hydrogenphosphate  (cytosol)
   Genes: Y15_RS0100240

Glyoxylate and dicarboxylate metabolism
1. Glyoxylate Oxidase
   glyoxylate + Water + Nicotinamide adenine dinucleotide -> oxalate(2-) + 2 proton + Nicotinamide adenine dinucleotide - reduced  (cytosol)
   Genes: Y15_RS0102665
2. (R,R)-tartrate carboxy-lyase (D-glycerate-forming), EC 4.1.1.73
   L-tartrate + proton <-> Carbon dioxide + D-glycerate  (cytosol)
   Genes: Y15_RS0108990

Alternate Carbon and Nitrogen source, Dipeptide Metabolism
1. Hydrolysis of Glycylphenylalanine, EC 3.4.11.2
   Glycylphenylalanine + Water <-> L-phenylalanine + Glycine  (cytosol)
   Genes: Y15_RS0100415 or Y15_RS0100605 or Y15_RS0103545 or Y15_RS0109230

Glutathione metabolism
1. glutathione disulfide reductase, EC 1.8.1.7
   2 Reduced glutathione + Nicotinamide adenine dinucleotide phosphate <-> Oxidized glutathione + proton + Nicotinamide adenine dinucleotide phosphate - reduced  (cytosol)
   Genes: Y15_RS0103675

Terpenoid backbone biosynthesis
1. all-trans-Heptaprenyltransferase, EC 2.5.1.90
   all-trans-Heptaprenyl diphosphate + Isopentenyl diphosphate -> all-trans-Octaprenyl diphosphate + Diphosphate  (cytosol)

Citrate cycle (TCA cycle)
1. isocitrate dehydrogenase NAD, EC 1.1.1.41
   Isocitrate + Nicotinamide adenine dinucleotide <-> 2-Oxoglutarate + Carbon dioxide + Nicotinamide adenine dinucleotide - reduced  (cytosol)
   Genes: 1175629.3.1738_8.peg

Central Metabolism
1. inositol 2 dehydrogenase, EC 1.1.1.18
   myo-inositol + Nicotinamide adenine dinucleotide -> 2-Inosose + proton + Nicotinamide adenine dinucleotide - reduced  (cytosol)
   Genes: Y15_RS0109120 or Y15_RS0109270 or WP_016898033.1 or WP_016898030.1

Lipopolysaccharide Biosynthesis / Recycling
1. 3-deoxy-manno-octulosonate cytidylyltransferase, EC 2.7.7.38
   3-Deoxy-D-manno-2-octulosonate + CTP -> CMP-3-deoxy-D-manno-octulosonate + Diphosphate  (cytosol)
   Genes: Y15_RS0106045

Phenylalanine metabolism
1. L-arogenate:2-oxoglutarate aminotransferase, EC 2.6.1.57
   L-Arogenate + Oxaloacetate <-> Prephenate + L-aspartate  (cytosol)
   Genes: 1175629.3.1278_21.peg or 1175629.3.1489_21.peg or 1175629.3.1546_21.peg or 1175629.3.325_20.peg or 1175629.3.39_21.peg or 1175629.3.970_21.peg

Tyrosine metabolism
1. Arogenate dehydrogenase (NAD+), EC 1.3.1.43
   L-Arogenate + Nicotinamide adenine dinucleotide <-> Carbon dioxide + Nicotinamide adenine dinucleotide - reduced + L-tyrosine  (cytosol)
   Genes: 1175629.3.287_24.peg

Inositol phosphate metabolism
1. Myo-Inositol 3-Phosphatase, EC 3.1.3.25
   1D-myo-inositol 3-phosphate(2-) + Water -> myo-inositol + hydrogenphosphate  (cytosol)
   Genes: Y15_RS0101970
2. Myo-Inositol 4-Phosphatase, EC 3.1.3.25
   1D-myo-inositol 4-phosphate(2-) + Water -> myo-inositol + hydrogenphosphate  (cytosol)
   Genes: Y15_RS0101970

Oxidoreduction of electron transfer metabolites
1. NADH dehydrogenase (ubiquinone-8 & 3.5 protons), EC 1.6.5.3
   4.5 proton [cytosol] + Nicotinamide adenine dinucleotide - reduced [cytosol] + Ubiquinone-8 [cytosol] -> 3.5 proton [extracellular space] + Nicotinamide adenine dinucleotide [cytosol] + Ubiquinol-8 [cytosol]
   Genes: WP_016896358.1 or Y15_RS0100100

Nucleotides and nucleic acids
1. NAD kinase (dTTP), EC 2.7.1.23
   dTTP + Nicotinamide adenine dinucleotide -> dTDP + proton + Nicotinamide adenine dinucleotide phosphate  (cytosol)
   Genes: Y15_RS0107300 or WP_016897697.1

Nicotinate and nicotinamide metabolism
1. NAPRTase, EC 2.4.2.11
   proton + Nicotinate + 5-Phospho-alpha-D-ribose 1-diphosphate -> Nicotinate D-ribonucleotide + Diphosphate  (cytosol)
   Genes: WP_016897989.1 or Y15_RS0108895

NAD Metabolism
1. NMN phosphatase, EC 3.1.3.2
   ADP + proton + NMN -> N-Ribosylnicotinamide + ATP  (cytosol)
   Genes: Y15_RS0103890

Gluconeogenesis
1. pyruvate dehydrogenase (dihydrolipoamide) reversible, EC 2.3.1.12
   S-Acetyldihydrolipoamide + Coenzyme A <-> dihydrolipoamide + Acetyl-CoA  (cytosol)
   Genes: Y15_RS0101955

Anaplerotic Reactions
1. Inorganic Diphosphatase, EC 3.6.1.1
   Water + Diphosphate -> proton + 2 hydrogenphosphate  (cytosol)
   Genes: Y15_RS0104040 or WP_016897108.1 or WP_016897647.1

CoA Biosynthesis
1. Phosphopantothenate-Cysteine Ligase, EC 6.3.2.-, 6.3.2.5
   D-4-Phosphopantothenate + ATP + L-cysteine -> N-((R)-4-Phosphopantothenoyl)-L-cysteine + AMP + proton + Diphosphate  (cytosol)
   Genes: Y15_RS0101935

Redox Metabolism
1. Peroxidase (Multiple Substrates), EC 1.11.1.21, 1.11.1.6, 1.11.1.7
   methanol + Hydrogen peroxide -> formaldehyde + 2 Water  (cytosol)
   Genes: Y15_RS0104690

Methane metabolism
1. (2R)-O-phospho-3-sulfolactate sulfo-lyase, EC 4.4.1.19
   (2R)-O-phospho-3-sulfolactic acid <-> proton + Phosphoenolpyruvate + Sulfite  (cytosol)
   Genes: Y15_RS0108200
2. S-(hydroxymethyl)glutathione:NADP+ oxidoreductase, EC 1.1.1.284
   S-(hydroxymethyl)glutathione(1-) + Nicotinamide adenine dinucleotide phosphate <-> S-formylglutathionate(1-) + proton + Nicotinamide adenine dinucleotide phosphate - reduced  (cytosol)
   Genes: WP_016896998.1 or Y15_RS0108580

LIPOATE METABOLISM
1. RE1944, EC 2.3.1.65
   Lipoate + ATP <-> lipoyl-AMP(1-) + Diphosphate  (cytosol)
   Genes: Y15_RS0107345 or Y15_RS09790

PEP-dependent transporter
1. D sorbitol transport via PEPPyr PTS
   Phosphoenolpyruvate [cytosol] + D-glucitol [extracellular space] -> D-Sorbitol 6-phosphate [cytosol] + Pyruvate [cytosol]
   Genes: unknown genes and Y15_RS0107235 and unknown genes

ROS Detoxification
1. Superoxide Dismutase, EC 1.15.1.1
   2 superoxide + 2 proton -> Hydrogen peroxide + O2  (cytosol)
   Genes: Y15_RS0102875
2. Hydrogen-Peroxide:Hydrogen-Peroxide Oxidoreductase Ec:1.11.1.6
   2 Hydrogen peroxide -> 2 Water + O2  (cytosol)
   Genes: Y15_RS0104690 or Y15_RS0104690

Cell wall
1. teichuronic acid n=45 unlinked GalNAc-GlcA repeated
   45 UDP-D-glucuronate + 45 UDP-N-acetyl-D-galactosamine(2-) <-> 45 proton + teichuronic acid (GlcA + GalNac, 45 repeating unit) + 45 UDP + 45 UMP  (cytosol)
   Genes: unknown gene and Y15_RS0100355 and unknown gene and Y15_RS0100365 and unknown genes

Cofactor biosynthesis: Thiamine (B1)
1. tRNA uracil 4-sulfurtransferase
   Adenylyl-[ThiS protein] + S-sulfanylcysteine-[IscS protein] + Nicotinamide adenine dinucleotide phosphate - reduced <-> HS-[IscS protein] + Thiocarboxy-[ThiS protein] + AMP + Nicotinamide adenine dinucleotide phosphate  (cytosol)
   Genes: 1175629.3.1340_15.peg
2. Thiamine-phosphate diphosphorylase
   4-Methyl-5-[2-(phosphonooxy)ethyl]-1,3-thiazole-2-carboxylate + 2-Methyl-4-amino-5-hydroxymethylpyrimidine diphosphate + 2 proton <-> Carbon dioxide + Diphosphate + Thiamin monophosphate  (cytosol)
   Genes: 1175629.3.348_5.peg

Cofactor and Prosthetic Group Metabolism
1. hydrogen peroxide reductase (thioredoxin), EC 1.11.1.7
   Hydrogen peroxide + Reduced thioredoxin -> 2 Water + Oxidized thioredoxin  (cytosol)
   Genes: Y15_RS0103370 or Y15_RS0102745 or WP_016897978.1

Thiamine metabolism
1. Thiamin Pyrophosphokinase (Ec 2.7.6.2)
   ATP + Thiamin -> AMP + proton + Thiamine diphosphate  (cytosol)
   Genes: Y15_RS0102205
2. thiaminase, EC 3.5.99.2
   Water + Thiamin -> 4-Amino-5-hydroxymethyl-2-methylpyrimidine + 4-Methyl-5-(2-hydroxyethyl)-thiazole + proton  (cytosol)
   Genes: Y15_RS0104640 or Y15_RS0104955 or WP_016897281.1

Sulfur metabolism
1. Thioredoxin reductase (EC 1.8.1.9)
   proton + Nicotinamide adenine dinucleotide phosphate - reduced + Oxidized thioredoxin <-> Nicotinamide adenine dinucleotide phosphate + Reduced thioredoxin  (cytosol)
   Genes: Y15_RS0108635 or Y15_RS0106675
2. Thiosulfate thiol sulfurtransferase
   2 Reduced glutathione + thiosulfate(2-) <-> Oxidized glutathione + Hydrogen sulfide + Sulfite  (cytosol)
   Genes: Y15_RS0107020 or Y15_RS0106480 or WP_016897551.1

Aminosugars metabolism
1. UDP-N-Acetylglucosamine 4-Epimerase, EC 5.1.3.7
   UDP-N-acetyl-alpha-D-glucosamine(2-) <-> UDP-N-acetyl-D-galactosamine(2-)  (cytosol)
   Genes: WP_016896796.1 or Y15_RS0108410 or WP_016896605.1 or Y15_RS0102315 or Y15_RS0101455

CoA Catabolism
1. ATP:Pantothenate 4-Phosphotransferase, EC 2.7.1.33
   N-[(R)-pantothenoyl]-L-cysteinate + ATP <-> N-((R)-4-Phosphopantothenoyl)-L-cysteine + ADP + proton  (cytosol)
   Genes: Y15_RS0106335